Metabolic pathways - Vibrio harveyi (part 9 of 9)
KEGG pathway vhr01100
Organism: Vibrio harveyi (Prokaryotes > Bacteria > other Gammaproteobacteria > Vibrio)
Derived from the reference map by orthology, which does not show that the pathway is active here.

Further reactions
  Pyridoxal <=> Pyridoxine. Pyridoxine + Oxygen <=> Pyridoxal + Hydrogen peroxide (R01711, EC 1.4.3.5). Catalysed by pyridoxamine 5'-phosphate oxidase: pdxH.
  (R)-S-Lactoylglutathione <=> (R)-Lactate. (R)-S-Lactoylglutathione + H2O <=> Glutathione + (R)-Lactate (R01736, EC 3.1.2.6). Catalysed by hydroxyacylglutathione hydrolase: AL538_03135, gloB (AL538_05360).
  O-Acetyl-L-homoserine <=> L-Homoserine. Acetyl-CoA + L-Homoserine <=> CoA + O-Acetyl-L-homoserine (R01776, EC 2.3.1.31). Catalysed by homoserine O-succinyltransferase/O-acetyltransferase: AL538_16750.
  D-Glucosamine <=> D-Glucosamine 6-phosphate. ATP + D-Glucosamine <=> ADP + D-Glucosamine 6-phosphate (R01961, EC 2.7.1.8). Catalysed by glucosamine kinase: AL538_06330.
  O-Acetyl-L-homoserine <=> L-Homocysteine. O-Acetyl-L-homoserine + Thiosulfate + Thioredoxin + H+ <=> L-Homocysteine + Sulfite + Thioredoxin disulfide + Acetate (R02026). Catalysed by cystathionine gamma-synthase: metB; O-acetylhomoserine (thiol)-lyase: AL538_12495.
  Mannitol <=> D-Mannitol 1-phosphate. D-Mannitol 1-phosphate + H2O <=> Mannitol + Orthophosphate (R02167, EC 3.1.3.22). Catalysed by mannitol-1-/sugar-/sorbitol-6-phosphatase: AL538_15040.
  D-Mannitol 1-phosphate <=> D-Fructose 6-phosphate. D-Mannitol 1-phosphate + NAD+ <=> D-Fructose 6-phosphate + NADH + H+ (R00758, EC 1.1.1.17). Catalysed by mannitol-1-phosphate 5-dehydrogenase: AL538_11335.
  (S)-Lactaldehyde <=> Methylglyoxal. (S)-Lactaldehyde + NAD+ <=> Methylglyoxal + NADH + H+ (R10715, EC 1.1.1.6). Catalysed by glycerol dehydrogenase: gldA.
  Nicotinamide-beta-riboside <=> Nicotinamide. Nicotinamide-beta-riboside + Orthophosphate <=> Nicotinamide + alpha-D-Ribose 1-phosphate (R02294, EC 2.4.2.1). Catalysed by purine-nucleoside phosphorylase: deoD.
  Nicotinamide-beta-riboside <=> Nicotinamide D-ribonucleotide. Nicotinamide D-ribonucleotide + H2O <=> Nicotinamide-beta-riboside + Orthophosphate (R02323, EC 3.1.3.5). Catalysed by 5'-nucleotidase: AL538_24095; 5'/3'-nucleotidase: AL538_06720; 5'-nucleotidase / UDP-sugar diphosphatase: ushA.
  Nicotinamide D-ribonucleotide <=> NAD+. NAD+ + H2O <=> AMP + Nicotinamide D-ribonucleotide (R00103, EC 3.6.1.22, 3.6.1.9). Catalysed by NAD+ diphosphatase: AL538_08640; nucleoside triphosphate diphosphatase: AL538_06755.
  Nicotinamide D-ribonucleotide <=> NAD+. ATP + Nicotinamide D-ribonucleotide <=> Diphosphate + NAD+ (R00137, EC 2.7.7.18). Catalysed by nicotinate-nucleotide adenylyltransferase: AL538_22230.
  Nicotinamide D-ribonucleotide <=> Nicotinate D-ribonucleotide. Nicotinamide D-ribonucleotide + H2O <=> Nicotinate D-ribonucleotide + Ammonia (R02322, EC 3.5.1.42). Catalysed by nicotinamide-nucleotide amidase: AL538_06695.
  Deoxycytidine <=> Deoxyuridine. Deoxycytidine + H2O <=> Deoxyuridine + Ammonia (R02485, EC 3.5.4.5). Catalysed by cytidine deaminase: AL538_01995, AL538_02480.
  Deoxyuridine <=> dUMP. ATP + Deoxyuridine <=> ADP + dUMP (R02099, EC 2.7.1.21). Catalysed by thymidine kinase: AL538_15865.
  Deoxyuridine <=> dUMP. dUMP + H2O <=> Deoxyuridine + Orthophosphate (R02102, EC 3.1.3.5, 3.1.3.89, 3.1.3.-). Catalysed by 5'-nucleotidase: AL538_24095; 5'/3'-nucleotidase: AL538_06720; 5'-deoxynucleotidase: AL538_14295; pyrimidine 5'-nucleotidase: AL538_20815; 5'-nucleotidase / UDP-sugar diphosphatase: ushA.
  Deoxyuridine <=> Uracil. Deoxyuridine + Orthophosphate <=> Uracil + 2-Deoxy-D-ribose 1-phosphate (R02484, EC 2.4.2.3, 2.4.2.4, 2.4.2.1). Catalysed by uridine phosphorylase: AL538_14510, AL538_25705; thymidine phosphorylase: deoA; purine-nucleoside phosphorylase: deoD.
  (R)-S-Lactoylglutathione <=> Methylglyoxal. (R)-S-Lactoylglutathione <=> Glutathione + Methylglyoxal (R02530, EC 4.4.1.5). Catalysed by lactoylglutathione lyase: gloA (AL538_04180), AL538_04710, AL538_17685, gloA (AL538_24970).
  Mannitol <=> D-Mannitol 1-phosphate. Protein N(pi)-phospho-L-histidine + Mannitol <=> Protein histidine + D-Mannitol 1-phosphate (R02704, EC 2.7.1.197). Catalysed by mannitol PTS system EIIA component: AL538_26365; mannitol PTS system EIICBA or EIICB component: AL538_11340, AL538_26360.
  beta-D-Fructose 6-phosphate <=> alpha-D-Glucose 6-phosphate. alpha-D-Glucose 6-phosphate <=> beta-D-Fructose 6-phosphate (R02740, EC 5.3.1.9). Catalysed by glucose-6-phosphate isomerase: AL538_07695.
  2-Deoxy-D-ribose 1-phosphate <=> 2-Deoxy-D-ribose 5-phosphate (R02749, EC 5.4.2.7). Catalysed by phosphopentomutase: AL538_06065.
  2-Deoxy-D-ribose 5-phosphate <=> D-Glyceraldehyde 3-phosphate. 2-Deoxy-D-ribose 5-phosphate <=> D-Glyceraldehyde 3-phosphate + Acetaldehyde (R01066, EC 4.1.2.4). Catalysed by deoxyribose-phosphate aldolase: AL538_06075.
  2-Deoxy-D-ribose 5-phosphate <=> Deoxyribose. 2-Deoxy-D-ribose 5-phosphate + ADP <=> Deoxyribose + ATP (R02750, EC 2.7.1.15). Catalysed by ribokinase: AL538_25725.
  3-Oxoacyl-[acyl-carrier protein] <=> (3R)-3-Hydroxyacyl-[acyl-carrier protein]. (3R)-3-Hydroxyacyl-[acyl-carrier protein] + NADP+ <=> 3-Oxoacyl-[acyl-carrier protein] + NADPH + H+ (R02767, EC 1.1.1.100). Catalysed by 3-oxoacyl-[acyl-carrier protein] reductase: fabG, AL538_14035, AL538_15520, AL538_27065.
  (3R)-3-Hydroxyacyl-[acyl-carrier protein] <=> trans-2,3-Dehydroacyl-[acyl-carrier protein]. (3R)-3-Hydroxyacyl-[acyl-carrier protein] <=> trans-2,3-Dehydroacyl-[acyl-carrier protein] + H2O (R10208, EC 4.2.1.59). Catalysed by 3-hydroxyacyl-[acyl-carrier protein] dehydratase / trans-2-decenoyl-[acyl-carrier protein] isomerase: AL538_00830; 3-hydroxyacyl-[acyl-carrier-protein] dehydratase: fabZ.
  UDP-N-acetylmuramoyl-L-alanine <=> UDP-N-acetylmuramoyl-L-alanyl-D-glutamate. ATP + UDP-N-acetylmuramoyl-L-alanine + D-Glutamate <=> ADP + Orthophosphate + UDP-N-acetylmuramoyl-L-alanyl-D-glutamate (R02783, EC 6.3.2.9). Catalysed by UDP-N-acetylmuramoylalanine--D-glutamate ligase: AL538_11630.
  UDP-N-acetylmuramoyl-L-alanyl-gamma-D-glutamyl-L-lysine <=> UDPMurNAc(oyl-L-Ala-D-gamma-Glu-L-Lys-D-Ala-D-Ala). ATP + UDP-N-acetylmuramoyl-L-alanyl-gamma-D-glutamyl-L-lysine + D-Alanyl-D-alanine <=> ADP + Orthophosphate + UDPMurNAc(oyl-L-Ala-D-gamma-Glu-L-Lys-D-Ala-D-Ala) (R04573, EC 6.3.2.10). Catalysed by UDP-N-acetylmuramoyl-tripeptide--D-alanyl-D-alanine ligase: murF.
  UDPMurNAc(oyl-L-Ala-D-gamma-Glu-L-Lys-D-Ala-D-Ala) <=> MurAc(oyl-L-Ala-D-gamma-Glu-L-Lys-D-Ala-D-Ala)-diphospho-undecaprenol. UDPMurNAc(oyl-L-Ala-D-gamma-Glu-L-Lys-D-Ala-D-Ala) + di-trans,poly-cis-Undecaprenyl phosphate <=> UMP + MurAc(oyl-L-Ala-D-gamma-Glu-L-Lys-D-Ala-D-Ala)-diphospho-undecaprenol (R05629, EC 2.7.8.13). Catalysed by phospho-N-acetylmuramoyl-pentapeptide-transferase: AL538_11625.
  MurAc(oyl-L-Ala-D-gamma-Glu-L-Lys-D-Ala-D-Ala)-diphospho-undecaprenol <=> Undecaprenyl-diphospho-N-acetylmuramoyl-(N-acetylglucosamine)-L-alanyl-gamma-D-glutamyl-L-lysyl-D-alanyl-D-alanine. MurAc(oyl-L-Ala-D-gamma-Glu-L-Lys-D-Ala-D-Ala)-diphospho-undecaprenol + UDP-N-acetyl-alpha-D-glucosamine <=> Undecaprenyl-diphospho-N-acetylmuramoyl-(N-acetylglucosamine)-L-alanyl-gamma-D-glutamyl-L-lysyl-D-alanyl-D-alanine + UDP (R05662, EC 2.4.1.227). Catalysed by UDP-N-acetylglucosamine--N-acetylmuramyl-(pentapeptide) pyrophosphoryl-undecaprenol N-acetylglucosamine transferase: murG.
  XTP <=> Xanthosine 5'-phosphate. XTP + H2O <=> Xanthosine 5'-phosphate + Diphosphate (R02720, EC 3.6.1.66). Catalysed by XTP/dITP diphosphohydrolase: AL538_07025.
  Pantetheine <=> Pantetheine 4'-phosphate. ATP + Pantetheine <=> ADP + Pantetheine 4'-phosphate (R02971, EC 2.7.1.33). Catalysed by type I pantothenate kinase: AL538_08715.
  3-Mercaptolactate <=> Mercaptopyruvate. 3-Mercaptolactate + NAD+ <=> Mercaptopyruvate + NADH + H+ (R03104, EC 1.1.1.27). Catalysed by L-lactate dehydrogenase: AL538_20450.
  UDP-N-acetylmuramoyl-L-alanine <=> UDP-N-acetylmuramate. ATP + UDP-N-acetylmuramate + L-Alanine <=> ADP + Orthophosphate + UDP-N-acetylmuramoyl-L-alanine (R03193, EC 6.3.2.8). Catalysed by UDP-N-acetylmuramate--alanine ligase: AL538_11645.
  O-Acetyl-L-homoserine <=> L-Cystathionine. O-Acetyl-L-homoserine + L-Cysteine <=> L-Cystathionine + Acetate (R03217, EC 2.5.1.48). Catalysed by cystathionine gamma-synthase: metB.
  3-Carboxy-cis,cis-muconate <=> 3,4-Dihydroxybenzoate. 3,4-Dihydroxybenzoate + Oxygen <=> 3-Carboxy-cis,cis-muconate (R01631, EC 1.13.11.3). Catalysed by protocatechuate 3,4-dioxygenase, beta subunit: AL538_25405.
  2-Carboxy-2,5-dihydro-5-oxofuran-2-acetate <=> 2-Oxo-2,3-dihydrofuran-5-acetate. 2-Carboxy-2,5-dihydro-5-oxofuran-2-acetate <=> 2-Oxo-2,3-dihydrofuran-5-acetate + CO2 (R03470, EC 4.1.1.44). Catalysed by 4-carboxymuconolactone decarboxylase: AL538_15310.
  2',3'-Cyclic AMP <=> 3'-AMP. 2',3'-Cyclic AMP + H2O <=> 3'-AMP (R03537, EC 3.1.4.16). Catalysed by 2',3'-cyclic-nucleotide 2'-phosphodiesterase / 3'-nucleotidase: cpdB (AL538_10995), AL538_12975.
  3'-AMP <=> Adenosine. 3'-AMP + H2O <=> Adenosine + Orthophosphate (R01562, EC 3.1.3.6). Catalysed by 2',3'-cyclic-nucleotide 2'-phosphodiesterase / 3'-nucleotidase: cpdB, AL538_12975; 5'/3'-nucleotidase: AL538_06720.
  2',3'-Cyclic UMP <=> 3'-UMP. 2',3'-Cyclic UMP + H2O <=> 3'-UMP (R03538, EC 3.1.4.16). Catalysed by 2',3'-cyclic-nucleotide 2'-phosphodiesterase / 3'-nucleotidase: cpdB, AL538_12975.
  3'-UMP <=> Uridine. 3'-UMP + H2O <=> Uridine + Orthophosphate (R01877, EC 3.1.3.6). Catalysed by 2',3'-cyclic-nucleotide 2'-phosphodiesterase / 3'-nucleotidase: cpdB, AL538_12975; 5'/3'-nucleotidase: AL538_06720.
  Carbamate <=> Carbamoyl phosphate. ATP + Carbamate <=> ADP + Carbamoyl phosphate (R01395, EC 2.7.2.2, 6.3.5.5). Catalysed by carbamate kinase: arcC; carbamoyl-phosphate synthase large subunit: carB; carbamoyl-phosphate synthase small subunit: AL538_11685.
  L-Selenocysteine <=> L-Alanine + Hydrogen selenide. L-Selenocysteine + Reduced acceptor <=> Hydrogen selenide + L-Alanine + Acceptor (R03599, EC 4.4.1.16). Catalysed by cysteine desulfurase / selenocysteine lyase: AL538_12520.
  Glutaminyl-tRNA <=> L-Glutamine. ATP + L-Glutamine + tRNA(Gln) <=> AMP + Diphosphate + Glutaminyl-tRNA (R03652, EC 6.1.1.18). Catalysed by glutaminyl-tRNA synthetase: AL538_13675.
  Phylloquinone <=> Phylloquinol. Phylloquinone + NADH + H+ <=> Phylloquinol + NAD+ (R03816, EC 1.6.5.2). Catalysed by NAD(P)H dehydrogenase (quinone): AL538_05280, AL538_19515; NAD(P)H dehydrogenase (quinone): AL538_01360.
  2',3'-Cyclic CMP <=> 3'-CMP. 2',3'-Cyclic CMP + H2O <=> 3'-CMP (R03929, EC 3.1.4.16). Catalysed by 2',3'-cyclic-nucleotide 2'-phosphodiesterase / 3'-nucleotidase: cpdB, AL538_12975.
  3'-CMP <=> Cytidine. 3'-CMP + H2O <=> Cytidine + Orthophosphate (R02370, EC 3.1.3.6). Catalysed by 2',3'-cyclic-nucleotide 2'-phosphodiesterase / 3'-nucleotidase: cpdB, AL538_12975; 5'/3'-nucleotidase: AL538_06720.
  3-Hydroxyisovaleryl-CoA <=> 3-Methylcrotonyl-CoA. 3-Hydroxyisovaleryl-CoA <=> 3-Methylcrotonyl-CoA + H2O (R04137, EC 4.2.1.17). Catalysed by 3-hydroxyacyl-CoA dehydrogenase / enoyl-CoA hydratase / 3-hydroxybutyryl-CoA epimerase: AL538_04905; 3-hydroxyacyl-CoA dehydrogenase / enoyl-CoA hydratase / 3-hydroxybutyryl-CoA epimerase / enoyl-CoA isomerase: fadB.
  2-Aminoethylphosphonate <=> Phosphonoacetaldehyde. 2-Aminoethylphosphonate + Pyruvate <=> Phosphonoacetaldehyde + L-Alanine (R04152, EC 2.6.1.37). Catalysed by 2-aminoethylphosphonate-pyruvate transaminase: phnW (AL538_20895).
  Globoside <=> alpha-D-Galactosyl-(1->4)-beta-D-galactosyl-(1->4)-beta-D-glucosyl-(1<->1)-ceramide. alpha-D-Galactosyl-(1->4)-beta-D-galactosyl-(1->4)-beta-D-glucosyl-(1<->1)-ceramide + N-Acetyl-D-galactosamine <=> Globoside + H2O (R04184, EC 3.2.1.52). Catalysed by hexosaminidase: AL538_06335, AL538_13335, AL538_26610.
  alpha-D-Galactosyl-(1->4)-beta-D-galactosyl-(1->4)-beta-D-glucosyl-(1<->1)-ceramide <=> Lactosylceramide. alpha-D-Galactosyl-(1->4)-beta-D-galactosyl-(1->4)-beta-D-glucosyl-(1<->1)-ceramide + H2O <=> D-Galactose + Lactosylceramide (R03618, EC 3.2.1.22). Catalysed by alpha-galactosidase: AL538_05185; alpha-galactosidase: AL538_15920, AL538_16220.
  (2S,3S)-3-Hydroxy-2-methylbutanoyl-CoA <=> 2-Methylacetoacetyl-CoA. (2S,3S)-3-Hydroxy-2-methylbutanoyl-CoA + NAD+ <=> 2-Methylacetoacetyl-CoA + NADH + H+ (R04203, EC 1.1.1.35). Catalysed by 3-hydroxyacyl-CoA dehydrogenase / enoyl-CoA hydratase / 3-hydroxybutyryl-CoA epimerase: AL538_04905; 3-hydroxyacyl-CoA dehydrogenase / enoyl-CoA hydratase / 3-hydroxybutyryl-CoA epimerase / enoyl-CoA isomerase: fadB.
  (2S,3S)-3-Hydroxy-2-methylbutanoyl-CoA <=> 2-Methylbut-2-enoyl-CoA. (2S,3S)-3-Hydroxy-2-methylbutanoyl-CoA <=> 2-Methylbut-2-enoyl-CoA + H2O (R04204, EC 4.2.1.17). Catalysed by 3-hydroxyacyl-CoA dehydrogenase / enoyl-CoA hydratase / 3-hydroxybutyryl-CoA epimerase: AL538_04905; 3-hydroxyacyl-CoA dehydrogenase / enoyl-CoA hydratase / 3-hydroxybutyryl-CoA epimerase / enoyl-CoA isomerase: fadB.
  N-Acetyl-D-galactosaminyl-(N-acetylneuraminyl)-D-galactosyl-D-glucosylceramide <=> GM3. N-Acetyl-D-galactosaminyl-(N-acetylneuraminyl)-D-galactosyl-D-glucosylceramide + H2O <=> GM3 + N-Acetyl-D-galactosamine (R04586, EC 3.2.1.52). Catalysed by hexosaminidase: AL538_06335, AL538_13335, AL538_26610.
  L-Selenocysteine <=> L-Selenocystathionine. O-Phosphorylhomoserine + L-Selenocysteine <=> L-Selenocystathionine + Orthophosphate (R04944, EC 2.5.1.48). Catalysed by cystathionine gamma-synthase: metB.
  L-Selenocystathionine <=> Selenohomocysteine. L-Selenocystathionine + H2O <=> Selenohomocysteine + Ammonia + Pyruvate (R04941, EC 4.4.1.13). Catalysed by cysteine-S-conjugate beta-lyase: AL538_16030; cysteine-S-conjugate beta-lyase: AL538_17665, AL538_19820.
  Selenohomocysteine <=> L-Selenomethionine. Selenohomocysteine + 5-Methyltetrahydropteroyltri-L-glutamate <=> L-Selenomethionine + Tetrahydropteroyltri-L-glutamate (R09365, EC 2.1.1.13, 2.1.1.14). Catalysed by 5-methyltetrahydrofolate--homocysteine methyltransferase: AL538_07595; 5-methyltetrahydropteroyltriglutamate--homocysteine methyltransferase: AL538_03440, AL538_03565.
  L-Selenomethionine <=> Selenomethionyl-tRNA(Met). ATP + L-Selenomethionine + tRNA(Met) <=> AMP + Diphosphate + Selenomethionyl-tRNA(Met) (R04773, EC 6.1.1.10). Catalysed by methionyl-tRNA synthetase: metG (AL538_03975).
  L-Selenocysteine <=> L-Selenocystathionine. O-Succinyl-L-homoserine + L-Selenocysteine <=> L-Selenocystathionine + Succinate (R04946, EC 2.5.1.48). Catalysed by cystathionine gamma-synthase: metB.
  GA2 <=> Lactosylceramide. GA2 + H2O <=> Lactosylceramide + N-Acetyl-D-galactosamine (R03492, EC 3.2.1.52). Catalysed by hexosaminidase: AL538_06335, AL538_13335, AL538_26610.
  2',3'-Cyclic GMP <=> Guanosine 3'-phosphate. 2',3'-Cyclic GMP + H2O <=> Guanosine 3'-phosphate (R05135, EC 3.1.4.16). Catalysed by 2',3'-cyclic-nucleotide 2'-phosphodiesterase / 3'-nucleotidase: cpdB, AL538_12975.
  Guanosine 3'-phosphate <=> Guanosine. Guanosine 3'-phosphate + H2O <=> Guanosine + Orthophosphate (R02148, EC 3.1.3.6). Catalysed by 2',3'-cyclic-nucleotide 2'-phosphodiesterase / 3'-nucleotidase: cpdB, AL538_12975; 5'/3'-nucleotidase: AL538_06720.
  trans-3-Chloroallyl aldehyde <=> trans-3-Chloro-2-propene-1-ol. trans-3-Chloro-2-propene-1-ol + NAD+ <=> trans-3-Chloroallyl aldehyde + NADH + H+ (R05233, EC 1.1.1.1). Catalysed by S-(hydroxymethyl)glutathione dehydrogenase / alcohol dehydrogenase: AL538_18755; acetaldehyde dehydrogenase / alcohol dehydrogenase: AL538_04550; alcohol dehydrogenase, propanol-preferring: AL538_08550; alcohol dehydrogenase: AL538_22915.
  cis-3-Chloroallyl aldehyde <=> cis-3-Chloro-2-propene-1-ol. cis-3-Chloro-2-propene-1-ol + NAD+ <=> cis-3-Chloroallyl aldehyde + NADH + H+ (R05234, EC 1.1.1.1). Catalysed by S-(hydroxymethyl)glutathione dehydrogenase / alcohol dehydrogenase: AL538_18755; acetaldehyde dehydrogenase / alcohol dehydrogenase: AL538_04550; alcohol dehydrogenase, propanol-preferring: AL538_08550; alcohol dehydrogenase: AL538_22915.
  cis-2-Chloro-4-carboxymethylenebut-2-en-1,4-olide <=> 2-Chloromaleylacetate. cis-2-Chloro-4-carboxymethylenebut-2-en-1,4-olide + H2O <=> 2-Chloromaleylacetate (R05511, EC 3.1.1.45). Catalysed by carboxymethylenebutenolidase: AL538_25210.
  Reduced riboflavin <=> Riboflavin. Reduced riboflavin + NADP+ <=> Riboflavin + NADPH + H+ (R05707, EC 1.5.1.41). Catalysed by NAD(P)H-flavin reductase: AL538_09195.
  Sorbitol 6-phosphate <=> Sorbose 1-phosphate. Sorbitol 6-phosphate + NADP+ <=> Sorbose 1-phosphate + NADPH + H+ (R03234, EC 1.1.1.-). Catalysed by L-sorbose 1-phosphate reductase: AL538_26355.
  L-Allothreonine <=> Glycine. L-Allothreonine <=> Glycine + Acetaldehyde (R06171, EC 4.1.2.48). Catalysed by threonine aldolase: AL538_24745.
  4-Fluoromuconolactone <=> 2-Maleylacetate. 4-Fluoromuconolactone + H2O <=> 2-Maleylacetate + Hydrofluoric acid (R08121, EC 3.1.1.45). Catalysed by carboxymethylenebutenolidase: AL538_25210.
  N-Acetyl-D-galactosamine <=> N-Acetyl-D-galactosamine 6-phosphate. N-Acetyl-D-galactosamine + Protein N(pi)-phospho-L-histidine <=> N-Acetyl-D-galactosamine 6-phosphate + Protein histidine (R08366, EC 2.7.1.-). Catalysed by N-acetylgalactosamine PTS system EIIA component: AL538_18940; N-acetylgalactosamine PTS system EIIB component: AL538_18955; N-acetylgalactosamine PTS system EIIC component: AL538_18950; N-acetylgalactosamine PTS system EIID component: AL538_18945.
  N-Acetyl-D-galactosamine 6-phosphate <=> D-Galactosamine 6-phosphate. N-Acetyl-D-galactosamine 6-phosphate + H2O <=> D-Galactosamine 6-phosphate + Acetate (R05168, EC 3.5.1.-). Catalysed by N-acetylgalactosamine-6-phosphate deacetylase: nagA (AL538_18935).
  D-Galactosamine <=> D-Galactosamine 6-phosphate. D-Galactosamine + Protein N(pi)-phospho-L-histidine <=> D-Galactosamine 6-phosphate + Protein histidine (R08367, EC 2.7.1.-). Catalysed by N-acetylgalactosamine PTS system EIIA component: AL538_18940.
  Reduced riboflavin <=> Riboflavin. Reduced riboflavin + NAD+ <=> Riboflavin + NADH + H+ (R09750, EC 1.5.1.41). Catalysed by NAD(P)H-flavin reductase: AL538_09195.
  1D-chiro-Inositol <=> 1-Keto-D-chiro-inositol. 1D-chiro-Inositol + NAD+ <=> 1-Keto-D-chiro-inositol + NADH + H+ (R09951, EC 1.1.1.369). Catalysed by myo-inositol 2-dehydrogenase / D-chiro-inositol 1-dehydrogenase: iolG.
  Linamarin <=> Acetone cyanohydrin. Linamarin + H2O <=> Acetone cyanohydrin + beta-D-Glucose (R10040, EC 3.2.1.21). Catalysed by beta-glucosidase: AL538_18820.
  Propane-1,2-diol <=> Hydroxyacetone. Propane-1,2-diol + NAD+ <=> Hydroxyacetone + NADH + H+ (R10717, EC 1.1.1.6). Catalysed by glycerol dehydrogenase: gldA.
  (S)-2-Aminobutanoate <=> 2-Oxobutanoate. (S)-2-Aminobutanoate + 2-Oxoglutarate <=> 2-Oxobutanoate + L-Glutamate (R10991, EC 2.6.1.42). Catalysed by branched-chain amino acid aminotransferase: AL538_09545.
  (S)-2-Aminobutanoate <=> gamma-L-Glutamyl-L-2-aminobutyrate. ATP + L-Glutamate + (S)-2-Aminobutanoate <=> ADP + Orthophosphate + gamma-L-Glutamyl-L-2-aminobutyrate (R10993, EC 6.3.2.2). Catalysed by glutamate---cysteine ligase: AL538_06585.
  gamma-L-Glutamyl-L-2-aminobutyrate <=> Ophthalmate. ATP + gamma-L-Glutamyl-L-2-aminobutyrate + Glycine <=> ADP + Orthophosphate + Ophthalmate (R10994, EC 6.3.2.3). Catalysed by glutathione synthase: AL538_06975, AL538_21830.
  Isomaltose <=> D-Glucose. Isomaltose + H2O <=> alpha-D-Glucose + D-Glucose (R01718, EC 3.2.1.10). Catalysed by oligo-1,6-glucosidase: AL538_19950.
  H. pylori KDO2-lipid IVA <=> Stearoyl-KDO2-lipid IVA. Octadecanoyl-[acyl-carrier protein] + H. pylori KDO2-lipid IVA <=> Stearoyl-KDO2-lipid IVA + Acyl-carrier protein (R12193, EC 2.3.1.-). Catalysed by Kdo2-lipid IVA lauroyltransferase/acyltransferase: AL538_06435, AL538_10500, AL538_16785.
  Acyl-[acyl-carrier protein] <=> Acyl phosphate. Acyl-[acyl-carrier protein] + Orthophosphate <=> Acyl phosphate + Acyl-carrier protein (R12240, EC 2.3.1.274). Catalysed by phosphate acyltransferase: AL538_03910.
  Daidzin <=> Daidzein. Daidzin + H2O <=> Daidzein + beta-D-Glucose (R13051, EC 3.2.1.21). Catalysed by beta-glucosidase: AL538_18820.
  N-Citryl-ethanolamine <=> Alanyl-O-citryl-aminoehanol. N-Citryl-ethanolamine + L-Alanine + ATP <=> Alanyl-O-citryl-aminoehanol + Orthophosphate + ADP (R13583, EC 6.3.2.-). Catalysed by O-citryl-ethanolamine-alanine ligase: AL538_23485.
  Acyl-[acyl-carrier protein] + Malonyl-[acyl-carrier protein] <=> 3-Oxoacyl-[acyl-carrier protein] + CO2 + Acyl-carrier protein (R02768, EC 2.3.1.179, 2.3.1.41). Catalysed by 3-oxoacyl-[acyl-carrier-protein] synthase I: AL538_04850, AL538_14045; 3-oxoacyl-[acyl-carrier-protein] synthase II: AL538_03885, AL538_14030.

Other genes on the map
  ccoN (AL538_00780): cytochrome-c oxidase, cbb3-type subunit I [K00404; EC 7.1.1.9]
  ccoN (AL538_23620): cytochrome-c oxidase, cbb3-type subunit I [K00404; EC 7.1.1.9]
  ccoO (AL538_00775): cytochrome-c oxidase, cbb3-type subunit II [K00405]
  AL538_23615: cytochrome oxidase [K00405]
  ccoP (AL538_00765): cytochrome-c oxidase, cbb3-type subunit III [K00406]
  AL538_00770: CcoQ/FixQ family Cbb3-type cytochrome c oxidase assembly chaperone [K00407]
  petA (AL538_11545): ubiquinol-cytochrome c reductase iron-sulfur subunit [K00411; EC 7.1.1.8]
  AL538_11550: cytochrome bc complex cytochrome b subunit [K00412]
  AL538_11555: cytochrome c1 [K00413]
  AL538_14930: cytochrome bd-I oxidase subunit CydX [K00424; EC 7.1.1.7]
  AL538_28465: cytochrome bd-I oxidase subunit CydX [K00424; EC 7.1.1.7]
  AL538_23255: acyl-CoA desaturase [K00507; EC 1.14.19.1]
  AL538_09620: F0F1 ATP synthase subunit A [K02108]
  AL538_23140: F0F1 ATP synthase subunit A [K02108]
  AL538_09610: ATP synthase subunit b 1 [K02109]
  AL538_23150: ATP synthase subunit b 2 [K02109]
  AL538_09615: ATP synthase subunit C [K02110]
  AL538_23145: F0F1 ATP synthase subunit C [K02110]
  atpA (AL538_09600): F0F1 ATP synthase subunit alpha [K02111; EC 7.1.2.2, 7.2.2.1]
  atpA (AL538_23160): F0F1 ATP synthase subunit alpha [K02111; EC 7.1.2.2, 7.2.2.1]
  atpD (AL538_09590): ATP synthase subunit beta [K02112; EC 7.1.2.2, 7.2.2.1]
  atpD (AL538_23170): ATP synthase subunit beta [K02112; EC 7.1.2.2, 7.2.2.1]
  AL538_09605: F0F1 ATP synthase subunit delta [K02113]
  AL538_23155: F0F1 ATP synthase subunit delta [K02113]
  atpC (AL538_09585): ATP synthase epsilon chain [K02114]
  AL538_23175: F0F1 ATP synthase subunit epsilon [K02114]
  AL538_09595: F0F1 ATP synthase subunit gamma [K02115]
  AL538_23165: F0F1 ATP synthase subunit gamma [K02115]
  AL538_26200: cytochrome c oxidase assembly protein [K02258]
  ctaD (AL538_26205): cytochrome c oxidase subunit I [K02274; EC 7.1.1.9]
  coxB (AL538_26210): cytochrome c oxidase subunit II [K02275; EC 7.1.1.9]
  AL538_26195: cytochrome c oxidase subunit 3 [K02276; EC 7.1.1.9]
  cyoC (AL538_23710): cytochrome o ubiquinol oxidase subunit III [K02299]
  cyoD (AL538_23715): cytochrome o ubiquinol oxidase subunit IV [K02300]
  AL538_19055: glucosamine-6-phosphate deaminase [K02564; EC 3.5.99.6]
  waaF (AL538_10625): lipopolysaccharide heptosyltransferase II [K02843; EC 2.4.99.24]
  torC (AL538_15910): pentaheme c-type cytochrome TorC [K03532]
  AL538_14830: molecular chaperone TorD [K03533]
  AL538_11610: peptidoglycan glycosyltransferase FtsI [K03587; EC 3.4.16.4]
  AL538_18320: monofunctional biosynthetic peptidoglycan transglycosylase [K03814; EC 2.4.99.28]
  AL538_14555: NAD(P)/FAD-dependent oxidoreductase [K03885; EC 1.6.5.9]
  AL538_27350: FAD-dependent oxidoreductase [K03885; EC 1.6.5.9]
  mrcB (AL538_06390): penicillin-binding protein 1B [K05365; EC 2.4.99.28, 3.4.16.4]
  AL538_04430: penicillin-binding protein [K05366; EC 2.4.99.28, 3.4.16.4]
  AL538_07790: penicillin-sensitive transpeptidase [K05366; EC 2.4.99.28, 3.4.16.4]
  mrdA (AL538_05900): penicillin-binding protein 2 [K05515; EC 3.4.16.4]
  mrdA (AL538_13070): penicillin-binding protein 2 [K05515; EC 3.4.16.4]
  AL538_13055: D-alanyl-D-alanine carboxypeptidase [K07258; EC 3.4.16.4]
  AL538_18135: D-alanyl-D-alanine carboxypeptidase [K07258; EC 3.4.16.4]
  AL538_27010: D-alanyl-D-alanine carboxypeptidase [K07258; EC 3.4.16.4]
  AL538_06240: serine-type D-Ala-D-Ala carboxypeptidase [K07259; EC 3.4.16.4, 3.4.21.-]
  AL538_20260: cytochrome C [K07821]
  AL538_20200: cytochrome c [K08906]
  AL538_06120: SCP2 domain-containing protein [K24843]

Modules complete in this genome
  Valine/isoleucine biosynthesis, pyruvate => valine / 2-oxobutanoate => isoleucine (M00019)
  Serine biosynthesis, glycerate-3P => serine (M00020)
  Cysteine biosynthesis, serine => cysteine (M00021)
  Shikimate pathway, phosphoenolpyruvate + erythrose-4P => chorismate (M00022)
  Tryptophan biosynthesis, chorismate => tryptophan (M00023)
  Phenylalanine biosynthesis, chorismate => phenylpyruvate => phenylalanine (M00024)
  Tyrosine biosynthesis, chorismate => HPP => tyrosine (M00025)
  Riboflavin biosynthesis, plants and bacteria, GTP => riboflavin/FMN/FAD (M00125)
  Tetrahydrofolate biosynthesis, GTP => THF (M00126)
  Fumarate reductase, prokaryotes (M00150)
  C10-C20 isoprenoid biosynthesis, bacteria (M00364)
  Histidine biosynthesis, PRPP => histidine (M00026)
  Ornithine biosynthesis, glutamate => ornithine (M00028)
  Thiamine biosynthesis, prokaryotes, AIR (+ DXP/tyrosine) => TMP/TPP (M00127)
  De novo purine biosynthesis, PRPP + glutamine => IMP (M00048)
  Adenine ribonucleotide biosynthesis, IMP => ADP,ATP (M00049)
  Guanine ribonucleotide biosynthesis, IMP => GDP,GTP (M00050)
  De novo pyrimidine biosynthesis, glutamine (+ PRPP) => UMP (M00051)
  Pyrimidine ribonucleotide biosynthesis, UMP => UDP/UTP,CDP/CTP (M00052)
  Cytochrome c oxidase, cbb3-type (M00156)
  Ectoine biosynthesis, aspartate => ectoine (M00033)
  Deoxyribonucleotide biosynthesis, ADP/GDP/CDP/UDP => dATP/dGTP/dCTP/dUTP (M00053)
  beta-Oxidation, acyl-CoA synthesis (M00086)
  KDO2-lipid A biosynthesis, Raetz pathway, LpxL-LpxM type (M00060)
  Glucuronate degradation, glucuronate => pyruvate + glyceraldehyde-3P (M00061)
  ADP-LDmanHep biosynthesis, sedoheptulose-7P => ADP-LDmanHep (M00064)
  C1-unit interconversion, prokaryotes (M00140)
  Cytochrome bd ubiquinol oxidase (M00153)
  Tyrosine degradation, tyrosine => homogentisate (M00044)
  Histidine degradation, histidine => N-formiminoglutamate => glutamate (M00045)
  Succinate dehydrogenase, prokaryotes (M00149)
  Citrate cycle, first carbon oxidation, oxaloacetate => 2-oxoglutarate (M00010)
  Citrate cycle, second carbon oxidation, 2-oxoglutarate => oxaloacetate (M00011)
  Glyoxylate cycle (M00012)
  Glycolysis, core module involving three-carbon compounds (M00002)
  Gluconeogenesis, oxaloacetate => fructose-6P (M00003)
  Pentose phosphate pathway (Pentose phosphate cycle) (M00004)
  PRPP biosynthesis, ribose-5P => PRPP (M00005)
  Pentose phosphate pathway, oxidative phase, glucose-6P => ribulose-5P (M00006)
  NAD biosynthesis, aspartate => quinolinate => NAD (M00115)
  Menaquinone biosynthesis, chorismate (+ polyprenyl-PP) => menaquinol (M00116)
  Ubiquinone biosynthesis, prokaryotes, chorismate (+ polyprenyl-PP) => ubiquinol (M00117)
  Glutathione biosynthesis, glutamate => glutathione (M00118)
  Pentose phosphate pathway, non-oxidative phase, fructose-6P => ribose-5P (M00007)
  Entner-Doudoroff pathway, glucose-6P => glyceraldehyde-3P + pyruvate (M00008)
  Citrate cycle (TCA cycle, Krebs cycle) (M00009)
  Proline biosynthesis, glutamate => proline (M00015)
  Lysine biosynthesis, succinyl-DAP pathway, aspartate => lysine (M00016)
  Methionine biosynthesis, aspartate => homoserine => methionine (M00017)
  Threonine biosynthesis, aspartate => homoserine => threonine (M00018)
  Coenzyme A biosynthesis, pantothenate => CoA (M00120)
  Heme biosynthesis, plants and bacteria, glutamate => heme (M00121)
  Cobalamin biosynthesis, cobyrinate a,c-diamide => cobalamin (M00122)
  Biotin biosynthesis, pimeloyl-ACP/CoA => biotin (M00123)
  Pyridoxal phosphate biosynthesis, erythrose-4P => pyridoxal-P (M00124)
  C5 isoprenoid biosynthesis, non-mevalonate pathway (M00096)
  Assimilatory sulfate reduction, sulfate => H2S (M00176)
  Cytochrome bc1 complex respiratory unit (M00151)
  Cytochrome c oxidase, prokaryotes (M00155)
  Ascorbate degradation, ascorbate => D-xylulose-5P (M00550)
  Betaine biosynthesis, choline => betaine (M00555)
  Glycine cleavage system (M00621)
  Galactose degradation, Leloir pathway, galactose => alpha-D-glucose-1P (M00632)
  Cytochrome o ubiquinol oxidase (M00417)
  UDP-Gal biosynthesis, Gal => UDP-Gal (M00554)
  Dissimilatory nitrate reduction, nitrate => ammonia (M00530)
  Isoleucine biosynthesis, threonine => 2-oxobutanoate => isoleucine (M00570)
  F-type ATPase, prokaryotes and chloroplasts (M00157)
  Phosphate acetyltransferase-acetate kinase pathway, acetyl-CoA => acetate (M00579)
  Leucine biosynthesis, 2-oxoisovalerate => 2-oxoisocaproate (M00432)
  Fatty acid biosynthesis, initiation (M00082)
  Fatty acid biosynthesis, elongation (M00083)
  CAM (Crassulacean acid metabolism), dark (M00168)
  Pyruvate oxidation, pyruvate => acetyl-CoA (M00307)
  beta-Oxidation (M00087)
  Phosphatidylethanolamine (PE) biosynthesis, PA => PS => PE (M00093)
  Arginine biosynthesis, ornithine => arginine (M00844)
  Glycogen degradation, glycogen => glucose-6P (M00855)
  Glycogen biosynthesis, glucose-1P => glycogen/starch (M00854)
  Lipoic acid biosynthesis, plants and bacteria, octanoyl-ACP => dihydrolipoyl-E2/H (M00881)
  Molybdenum cofactor biosynthesis, GTP => molybdenum cofactor (M00880)
  Hydroxyproline degradation, trans-4-hydroxy-L-proline => 2-oxoglutarate (M00948)
  Proline degradation, proline => glutamate (M00970)
  UDP-GlcNAc biosynthesis, prokaryotes, Fru-6P => UDP-GlcNAc (M00909)
  Thiamine salvage pathway, HMP/HET => TMP (M00899)
  Ubiquinone biosynthesis, O2-independent, prokaryotes, chorismate (+ polyprenyl-PP) => ubiquinol (M00989)
  UDP-MurNAc biosynthesis, Fru-6P => UDP-MurNAc (M00995)
  Vibrioferrin biosynthesis, serine + citrate => vibrioferrin (M01059)
  PreQ1 biosynthesis, GTP => 7-Aminomethyl-7-deazaguanine (M00988)
  Methylcitrate cycle (M00982)

Related pathways
  Glycolysis / Gluconeogenesis; Citrate cycle (TCA cycle); Pentose phosphate pathway; Pentose and glucuronate interconversions; Fructose and mannose metabolism; Galactose metabolism; Ascorbate and aldarate metabolism; Fatty acid biosynthesis; Fatty acid degradation; Secondary bile acid biosynthesis; Ubiquinone and other terpenoid-quinone biosynthesis; Oxidative phosphorylation; Arginine biosynthesis; Purine metabolism; Pyrimidine metabolism; Alanine, aspartate and glutamate metabolism; Glycine, serine and threonine metabolism; Monobactam biosynthesis; Cysteine and methionine metabolism; Valine, leucine and isoleucine degradation; Valine, leucine and isoleucine biosynthesis; Lysine biosynthesis; Lysine degradation; Arginine and proline metabolism; Carbapenem biosynthesis; Histidine metabolism; Tyrosine metabolism; Phenylalanine metabolism; Chlorocyclohexane and chlorobenzene degradation; Benzoate degradation; Fluorobenzoate degradation; Tryptophan metabolism; Phenylalanine, tyrosine and tryptophan biosynthesis; Novobiocin biosynthesis; beta-Alanine metabolism; Taurine and hypotaurine metabolism; Phosphonate and phosphinate metabolism; Selenocompound metabolism; Cyanoamino acid metabolism; D-Amino acid metabolism; Glutathione metabolism; Starch and sucrose metabolism; Other glycan degradation; Amino sugar and nucleotide sugar metabolism; Streptomycin biosynthesis; Polyketide sugar unit biosynthesis; Acarbose and validamycin biosynthesis; Lipopolysaccharide biosynthesis; O-Antigen nucleotide sugar biosynthesis; Exopolysaccharide biosynthesis; Peptidoglycan biosynthesis; Teichoic acid biosynthesis; Glycerolipid metabolism; Inositol phosphate metabolism; Glycerophospholipid metabolism; alpha-Linolenic acid metabolism; Sphingolipid metabolism; Pyruvate metabolism; Toluene degradation; Chloroalkane and chloroalkene degradation; Naphthalene degradation; Aminobenzoate degradation; Glyoxylate and dicarboxylate metabolism; Nitrotoluene degradation; Propanoate metabolism; Styrene degradation; Butanoate metabolism; C5-Branched dibasic acid metabolism; One carbon pool by folate; Methane metabolism; Carbon fixation by Calvin cycle; Other carbon fixation pathways; Thiamine metabolism; Riboflavin metabolism; Vitamin B6 metabolism; Nicotinate and nicotinamide metabolism; Pantothenate and CoA biosynthesis; Biotin metabolism; Lipoic acid metabolism; Folate biosynthesis; Porphyrin metabolism; Terpenoid backbone biosynthesis; Pinene, camphor and geraniol degradation; Nitrogen metabolism; Sulfur metabolism; Caprolactam degradation; Degradation of flavonoids; Biosynthesis of various plant secondary metabolites; Biosynthesis of unsaturated fatty acids; Biosynthesis of siderophore group nonribosomal peptides
